One subsystem of AGORA2 Myroides odoratimimus CCUG 12901, a genome-scale metabolic model of Myroides odoratimimus CCUG 12901, version 2.01: 12 reactions and 9 genes.
Reactions are grouped by the subsystem they have in other AGORA2 strains.

1. NAD Kinase, EC 2.7.1.23
   ATP + NAD+ => ADP + H+ + NADP+  (cytoplasm)
   Genes: HMPREF9714_RS03380

2. NAD kinase (dTTP), EC 2.7.1.23
   dTTP + NAD+ => dTDP + H+ + NADP+  (cytoplasm)
   Genes: HMPREF9714_RS03380

3. nicotinamide-nucleotide adenylyltransferase, EC 2.7.7.1, 2.7.7.18
   ATP + H+ + NMN => NAD+ + Diphosphate  (cytoplasm)

4. Nicotinate-Nucleotide Diphosphorylase (Carboxylating), EC 2.4.2.19
   2 H+ + 5-Phospho-alpha-D-ribose 1-diphosphate + quinolinate(2-) => CO2 + Nicotinate D-ribonucleotide + Diphosphate  (cytoplasm)
   Genes: HMPREF9714_RS14780

5. Nicotinate-Nucleotide Adenylyltransferase, EC 2.7.7.1, 2.7.7.18
   ATP + H+ + Nicotinate D-ribonucleotide => Deamino-NAD+ + Diphosphate  (cytoplasm)
   Genes: HMPREF9714_RS00955

6. NAD synthase (nh3), EC 6.3.1.5, 6.3.5.1
   ATP + Deamino-NAD+ + Ammonium => AMP + H+ + NAD+ + Diphosphate  (cytoplasm)
   Genes: HMPREF9714_RS17470

7. Nicotinate-nucleotide dimethylbenzimidazole phosphoribosyltransferase, EC 2.4.2.21
   5,6-Dimethylbenzimidazole + Nicotinate D-ribonucleotide => N1-(5-Phospho-alpha-D-ribosyl)-5,6-dimethylbenzimidazole + H+ + Nicotinate  (cytoplasm)
   Genes: HMPREF9714_RS04980

8. NAPRTase, EC 2.4.2.11
   H+ + Nicotinate + 5-Phospho-alpha-D-ribose 1-diphosphate => Nicotinate D-ribonucleotide + Diphosphate  (cytoplasm)
   Genes: HMPREF9714_RS13800

9. nucleotide phosphatase, EC 2.4.2.1
   H+ + Nicotinate + alpha-D-Ribose 1-phosphate <=> Nicotinate D-ribonucleoside + phosphate  (cytoplasm)
   Genes: HMPREF9714_RS05520 or HMPREF9714_RS08295

10. Nicotinate D-Ribonucleoside Kinase, EC 2.7.1.173
   ATP + Nicotinate D-ribonucleoside => ADP + H+ + Nicotinate D-ribonucleotide  (cytoplasm)

11. Purine-Nucleoside Phosphorylase, EC 2.4.2.-, 2.4.2.1
   phosphate + N-Ribosylnicotinamide <=> H+ + Nicotinamide + alpha-D-Ribose 1-phosphate  (cytoplasm)
   Genes: HMPREF9714_RS08295 or HMPREF9714_RS05520

12. nicotinamidase, EC 3.5.1.19
   H2O + Nicotinamide => Nicotinate + Ammonium  (cytoplasm)
   Genes: HMPREF9714_RS09290

Genes: HMPREF9714_RS03380, HMPREF9714_RS17470, HMPREF9714_RS13800, HMPREF9714_RS09290, HMPREF9714_RS00955, HMPREF9714_RS04980, HMPREF9714_RS14780, HMPREF9714_RS05520, HMPREF9714_RS08295

Subsystem: NAD metabolism